AGORA2 Bifidobacterium animalis subsp lactis BLC1: Vitamin B12 metabolism
Organism: Bifidobacterium animalis subsp lactis BLC1
7 reactions and 1 gene.

1. Cobinamide adenyltransferase (CBIAT), EC 2.5.1.17
   ATP + Cobinamide + proton ⇌ Adenosyl cobinamide + triphosphate(5-)  (cytosol)

2. Adenosyl cobinamide kinase (ADOCBIK), EC 2.7.1.156
   Adenosyl cobinamide + ATP → Adenosyl cobinamide phosphate + ADP + proton  (cytosol)
   Genes: BLC1_RS00325

3. Adenosyl cobinamide phosphate guanyltransferase (ACBIPGT), EC 2.7.1.156
   Adenosyl cobinamide phosphate + GTP + proton → Adenosine-GDP-cobinamide + Diphosphate  (cytosol)

4. Adenosylcobalamin 5-phosphate synthase (ADOCBLS), EC 3.1.3.73
   Adenosine-GDP-cobinamide + N1-(alpha-D-ribosyl)-5,6-dimethylbenzimidazole → Adenosylcobalamin + GMP + proton  (cytosol)

5. Adenosyl cobinamide kinase (GTP) (ADOCBIK2), EC 2.7.1.156
   Adenosyl cobinamide + GTP → Adenosyl cobinamide phosphate + GDP + proton  (cytosol)
   Genes: BLC1_RS00325

6. Oxygen Independent coproporphyrinogen-III oxidase (CPPPGO2), EC 1.3.99.22
   2 S-Adenosyl-L-methionine + Coproporphyrinogen III → 2 Carbon dioxide + 2 5-Deoxyadenosine + 2 L-methionine + Protoporphyrinogen IX  (cytosol)

7. alpha-ribazole 5-phosphate phosphatase (RZ5PP), EC 3.1.3.-
   N1-(5-Phospho-alpha-D-ribosyl)-5,6-dimethylbenzimidazole + Water → hydrogenphosphate + N1-(alpha-D-ribosyl)-5,6-dimethylbenzimidazole  (cytosol)